One subsystem of 1588754.0 (lanl/friendlyNets), a genome-scale metabolic model of Veillonellaceae bacterium DNF00626: 4 reactions and 7 genes.
The model file names no subsystems; reactions are grouped by the subsystem or pathway that their identifiers have in BiGG, VMH, KEGG or MetaCyc, so a group may be only a fragment of its pathway.

- Oxaloacetate + H+ -> CO2 + Pyruvate in the cytosol. oxaloacetate carboxy-lyase (pyruvate-forming) (EC 1.1.1.38, 1.1.1.40, 4.1.1.112), encoded by WP_068721026.1 or WP_068720988.1 or WP_068720618.1 or WP_068721670.1.
- H2O + ATP + Pyruvate -> Phosphate + AMP + Phosphoenolpyruvate + 3 H+ in the cytosol. ATP:pyruvate,water phosphotransferase (EC 2.7.9.2), encoded by WP_156439909.1.
- L-Lactaldehyde + H2O + NAD <-> NADH + 2 H+ + L-Lactate in the cytosol. (S)-lactaldehyde:NAD+ oxidoreductase (EC 1.2.1.-, 1.2.1.21, 1.2.1.22), encoded by WP_068719945.1.
- NADP + L-Malate -> NADPH + CO2 + Pyruvate in the cytosol. (S)-Malate:NADP+ oxidoreductase(oxaloacetate-decarboxylating) (EC 1.1.1.40), encoded by WP_068720740.1.

Subsystem: Pyruvate metabolism